SRR9222348.asm1 (Gibbons-Lab/2021_microbiome_course_data): Cysteine Metabolism
Organism: an organism or community that the file does not name
16 reactions and 23 genes.
The model file names no subsystems; reactions are grouped by the subsystem or pathway that their identifiers have in BiGG, VMH, KEGG or MetaCyc, so a group may be only a fragment of its pathway.

- 3-Sulfino-L-alanine + 2-Oxoglutarate + H+ ⇌ 3-Sulfinopyruvate + L-Glutamate in the cytosol. 3-sulfino-alanine transaminase (irreversible) (EC 2.6.1.1), encoded by k141_187_41 or k141_57_68.
- Cys Gly + H2O → L-Cysteine + Glycine in the cytosol. Alanyl aminopeptidase (cys-gly) (EC 3.4.11.1, 3.4.11.2, 3.4.11.23, 3.4.13.-, 3.4.13.18), encoded by k141_191_52 or k141_333_245 or k141_333_85 or (k141_1171_179 and k141_402_63).
- L-Cysteine + H2O → Hydrogen sulfide + Ammonium + Pyruvate in the cytosol. Cysteine Desulfhydrase (EC 4.4.1.1, 4.4.1.28, 4.4.1.8), encoded by k141_333_38 or k141_402_102 or k141_451_152 or k141_479_63.
- O-Acetyl-L-serine + Hydrogen sulfide → Acetate + L-Cysteine + H+ in the cytosol. Cysteine synthase (EC 2.5.1.47, 2.5.1.65), encoded by k141_1209_6 or k141_451_152.
- 2-Oxoglutarate + L-Cysteine → L-Glutamate + Mercaptopyruvate in the cytosol. Cysteine transaminase (EC 2.6.1.1, 2.6.1.3), encoded by k141_187_41 or k141_57_68.
- O-Acetyl-L-serine + Hydrogen sulfide → Acetate + L-Cysteine + H+ in the cytosol. Cysteine synthase (EC 2.5.1.47, 2.5.1.65), encoded by k141_1209_6.
- 3-Sulfino-L-alanine + 2-Oxoglutarate + H+ → 3-Sulfinopyruvate + L-Glutamate in the cytosol. ASPA2, encoded by k141_187_41.
- ATP + GTP + H2O + Sulfate → Adenosine 5'-phosphosulfate + GDP + Phosphate + Diphosphate in the cytosol. Sulfate adenyltransferase (EC 2.7.7.4), encoded by k141_333_173 and k141_333_174.
- Adenosine 5'-phosphosulfate + ATP → ADP + H+ + 3'-Phosphoadenylyl sulfate in the cytosol. Adenylyl-sulfate kinase (EC 2.7.1.25), encoded by k141_333_173 or k141_333_175 or (k141_333_173 and k141_333_174).
- 3'-Phosphoadenylyl sulfate + Reduced thioredoxin → 2 H+ + Adenosine 3',5'-bisphosphate + Sulfite + Oxidized thioredoxin in the cytosol. Phosphoadenylyl-sulfate reductase (thioredoxin) (EC 1.8.4.8), encoded by k141_187_48 or k141_476_124.
- H2O + Adenosine 3',5'-bisphosphate → AMP + Phosphate in the cytosol. 3',5'-bisphosphate nucleotidase (EC 3.1.3.7, 3.1.3.97), encoded by k141_1171_56 or k141_333_178.
- 5 H+ + 3 NADPH + Sulfite → 3 H2O + Hydrogen sulfide + 3 NADP+ in the cytosol. Sulfite reductase (NADPH2) (EC 1.8.1.2), encoded by k141_304_75 or k141_862_45.
- Acetyl-CoA + L-Serine ⇌ O-Acetyl-L-serine + CoA in the cytosol. Serine O-acetyltransferase (EC 2.3.1.30), encoded by k141_333_71 or k141_451_42.
- O-Acetyl-L-serine + Reduced thioredoxin + Thiosulfate → Acetate + L-Cysteine + H+ + Sulfite + Oxidized thioredoxin in the cytosol. Cysteine synthase  Thiosulfate (EC 2.5.1.47, 2.5.1.49, 4.2.99.8), encoded by k141_1209_6 or k141_451_152.
- O-Acetyl-L-serine + Thiosulfate → Acetate + S-Sulfo-L-cysteine in the cytosol. O-acetyl-L-serine sulfhydrylase (EC 2.5.1.47), encoded by k141_1209_6 or k141_479_63.
- 2 Reduced glutathione + S-Sulfo-L-cysteine → L-Cysteine + Oxidized glutathione + H+ + Sulfite in the cytosol. S-sulfo-L-cysteine sulfite lyase, no gene assigned.